One subsystem of AGORA2 Enterococcus faecium E6045, a genome-scale metabolic model of Enterococcus faecium E6045, version 2.01: 9 reactions and 11 genes.

1. 1,4-beta-D-Glucan glucohydrolase, EC 3.2.1.21
   cellobiose + H2O → 2 D-glucose  (cytosol)
   Genes: OMC_RS07140 or OMC_RS10305 or OMC_RS08840 or OMC_RS12695 or OMC_RS19240

2. beta-glucosidase (methyl-alpha-D-glucoside), EC 3.2.1.21
   H2O + alpha-Methyl-D-glucoside ⇌ D-glucose + methanol  (cytosol)
   Genes: OMC_RS19240 or OMC_RS12695 or OMC_RS08840 or OMC_RS10305 or OMC_RS07140

3. beta-glucosidase, EC 3.2.1.21
   H2O + beta-Methylglucoside ⇌ D-glucose + methanol  (cytosol)
   Genes: OMC_RS12695 or OMC_RS19240 or OMC_RS08840 or OMC_RS07140 or OMC_RS10305

4. Maltose phosphorylase, EC 2.4.1.8
   Maltose + phosphate ⇌ beta D-Glucose 1-phosphate + D-glucose  (cytosol)
   Genes: (OMC_RS09250 or OMC_RS07270) and (OMC_RS09250 or OMC_RS07270)

5. alpha,alpha-Trehalose:orthophosphate beta-D-glucosyltransferase, EC 2.4.1.64
   phosphate + Trehalose ⇌ beta D-Glucose 1-phosphate + D-glucose  (cytosol)
   Genes: (OMC_RS09250 or OMC_RS07270) and (OMC_RS07270 or OMC_RS09250)

6. Alpha-Glucosidase, EC 3.2.1.20
   H2O + Maltose → 2 D-glucose  (cytosol)
   Genes: OMC_RS14365

7. maltose-6-phosphate hydrolase, EC 3.2.1.122
   H2O + Maltose 6-phosphate → D-Glucose 6-phosphate + D-glucose  (cytosol)
   Genes: OMC_RS12550

8. maltose O-acetyltransferase, EC 2.3.1.79
   Acetyl-CoA + Maltose ⇌ Acetyl-maltose + CoA  (cytosol)
   Genes: OMC_RS08305

9. trehalose-6-phosphate hydrolase, EC 3.2.1.93
   H2O + alpha,alpha-Trehalose 6-phosphate → D-Glucose 6-phosphate + D-glucose  (cytosol)
   Genes: OMC_RS09445

Genes: OMC_RS07140, OMC_RS10305, OMC_RS08840, OMC_RS12695, OMC_RS19240, OMC_RS14365, OMC_RS12550, OMC_RS08305, OMC_RS09250, OMC_RS07270, OMC_RS09445

Subsystem: Starch and sucrose metabolism